One subsystem of Carboxydothermus hydrogenoformans Z-2901 (ModelSEED/ProjectNotebooks), a genome-scale metabolic model of Carboxydothermus hydrogenoformans: 25 reactions and 10 genes.
The model file names no subsystems; reactions are grouped by the subsystem or pathway that their identifiers have in BiGG, VMH, KEGG or MetaCyc, so a group may be only a fragment of its pathway.

1. Palmitate:CoA ligase (AMP-forming), EC 6.2.1.3
   H+ + ATP + CoA + Palmitate -> AMP + PPi + Palmitoyl-CoA  (cytosol)
   Genes: peg_2111 or peg_2115 or peg_828 or peg_1760 or peg_2616

2. hexadecanoyl-ACP:[acyl-carrier-protein] transferase
   CoA + hexadecanoyl-acp <-> ACP + Palmitoyl-CoA  (cytosol)
   Genes: peg_1467

3. malonyl-ACP:[acyl-carrier-protein] transferase, EC 2.3.1.39, 2.3.1.85, 2.3.1.86
   Malonyl-CoA + ACP <-> CoA + Malonyl-acyl-carrierprotein-  (cytosol)
   Genes: peg_1467

4. hexanoyl-[acyl-carrier protein]:malonyl-[acyl-carrier-protein], EC 2.3.1.179, 2.3.1.180, 2.3.1.41
   H+ + Hexanoyl-ACP + Malonyl-acyl-carrierprotein- -> CO2 + ACP + 3-oxooctanoyl-acp  (cytosol)
   Genes: peg_1461 and peg_1475

5. (3R)-3-Hydroxyoctanoyl-[acyl-carrier-protein]:NADP+ oxidoreductase, EC 1.1.1.100, 2.3.1.85, 2.3.1.86
   (R)-3-Hydroxyoctanoyl-[acyl-carrier protein] + NADP <-> H+ + NADPH + 3-oxooctanoyl-acp  (cytosol)
   Genes: peg_1473

6. acetyl-CoA:[acyl-carrier-protein] S-acetyltransferase, EC 2.3.1.179, 2.3.1.180, 2.3.1.38
   ACP + Acetyl-CoA <-> CoA + Acetyl-ACP  (cytosol)
   Genes: peg_1461 and peg_1475

7. Acyl-[acyl-carrier-protein]:malonyl-[acyl-carrier-protein], EC 2.3.1.179, 2.3.1.180, 2.3.1.41
   H+ + Malonyl-acyl-carrierprotein- + Acetyl-ACP -> CO2 + Acetoacetyl-ACP + ACP  (cytosol)
   Genes: peg_1461 and peg_1475

8. (3R)-3-Hydroxybutanoyl-[acyl-carrier protein]:NADP+ oxidoreductase, EC 1.1.1.100, 2.3.1.85, 2.3.1.86
   (R)-3-Hydroxybutanoyl-[acyl-carrier protein] + NADP <-> H+ + Acetoacetyl-ACP + NADPH  (cytosol)
   Genes: peg_1473

9. Octanoyl-[acyl-carrier protein]:malonyl-[acyl-carrier-protein], EC 2.3.1.179, 2.3.1.180, 2.3.1.41
   H+ + Octanoyl-ACP + Malonyl-acyl-carrierprotein- -> CO2 + 3-oxodecanoyl-acp + ACP  (cytosol)
   Genes: peg_1461 and peg_1475

10. (3R)-3-Hydroxydecanoyl-[acyl-carrier-protein]:NADP+ oxidoreductase, EC 1.1.1.100, 2.3.1.85, 2.3.1.86
   NADP + (R)-3-Hydroxydecanoyl-[acyl-carrier protein] <-> H+ + 3-oxodecanoyl-acp + NADPH  (cytosol)
   Genes: peg_1473

11. Tetradecanoyl-[acyl-carrier protein]:malonyl-[acyl-carrier-protein], EC 2.3.1.179, 2.3.1.180, 2.3.1.41
   H+ + Myristoyl-ACP + Malonyl-acyl-carrierprotein- -> CO2 + ACP + 3-oxohexadecanoyl-acp  (cytosol)
   Genes: peg_1461 and peg_1475

12. (3R)-3-Hydroxypalmitoyl-[acyl-carrier-protein]:NADP+ oxidoreductase, EC 1.1.1.100, 2.3.1.85, 2.3.1.86
   R-3-hydroxypalmitoyl-acyl-carrierprotein- + NADP <-> H+ + NADPH + 3-oxohexadecanoyl-acp  (cytosol)
   Genes: peg_1473

13. dodecanoyl-[acyl-carrier-protein]:malonyl-[acyl-carrier-protein], EC 2.3.1.179, 2.3.1.180, 2.3.1.41
   H+ + Dodecanoyl-ACP + Malonyl-acyl-carrierprotein- -> 3-oxotetradecanoyl-acp + CO2 + ACP  (cytosol)
   Genes: peg_1461 and peg_1475

14. (3R)-3-Hydroxytetradecanoyl-[acyl-carrier-protein]:NADP+, EC 1.1.1.100, 2.3.1.85, 2.3.1.86
   NADP + HMA <-> 3-oxotetradecanoyl-acp + H+ + NADPH  (cytosol)
   Genes: peg_1473

15. butyryl-[acyl-carrier protein]:malonyl-[acyl-carrier-protein], EC 2.3.1.179, 2.3.1.180, 2.3.1.41
   H+ + Butyryl-ACP + Malonyl-acyl-carrierprotein- -> CO2 + ACP + 3-Oxohexanoyl-[acp]  (cytosol)
   Genes: peg_1461 and peg_1475

16. (3R)-3-Hydroxyhexanoyl-[acyl-carrier-protein]:NADP+ oxidoreductase, EC 1.1.1.100, 2.3.1.85, 2.3.1.86
   NADP + D-3-Hydroxyhexanoyl-[acp] <-> H+ + NADPH + 3-Oxohexanoyl-[acp]  (cytosol)
   Genes: peg_1473

17. Decanoyl-[acyl-carrier protein]:malonyl-[acyl-carrier-protein], EC 2.3.1.179, 2.3.1.180, 2.3.1.41
   H+ + Decanoyl-ACP + Malonyl-acyl-carrierprotein- -> CO2 + ACP + 3-oxododecanoyl-acp  (cytosol)
   Genes: peg_1461 and peg_1475

18. (3R)-3-Hydroxydodecanoyl-[acyl-carrier-protein]:NADP+ oxidoreductase, EC 1.1.1.100, 2.3.1.85, 2.3.1.86
   D-3-Hydroxydodecanoyl-[acp] + NADP <-> H+ + NADPH + 3-oxododecanoyl-acp  (cytosol)
   Genes: peg_1473

19. (3R)-3-Hydroxybutanoyl-[acyl-carrier-protein] hydro-lyase, EC 4.2.1.58
   (R)-3-Hydroxybutanoyl-[acyl-carrier protein] <-> But-2-enoyl-[acyl-carrier protein] + H2O  (cytosol)
   Genes: peg_1990

20. (3R)-3-Hydroxybutanoyl-[acyl-carrier-protein] hydro-lyase, EC 2.3.1.85, 2.3.1.86, 4.2.1.58
   D-3-Hydroxydodecanoyl-[acp] <-> (2E)-Dodecenoyl-[acp] + H2O  (cytosol)
   Genes: peg_1990

21. (3R)-3-Hydroxypalmitoyl-[acyl-carrier-protein] hydro-lyase, EC 2.3.1.85, 2.3.1.86, 4.2.1.61
   R-3-hydroxypalmitoyl-acyl-carrierprotein- <-> H2O + (2E)-Hexadecenoyl-[acp]  (cytosol)
   Genes: peg_1990

22. (3R)-3-Hydroxybutanoyl-[acyl-carrier-protein] hydro-lyase, EC 2.3.1.85, 2.3.1.86, 4.2.1.58
   (R)-3-Hydroxydecanoyl-[acyl-carrier protein] <-> (2E)-Decenoyl-[acp] + H2O  (cytosol)
   Genes: peg_1990

23. (3R)-3-Hydroxybutanoyl-[acyl-carrier-protein] hydro-lyase, EC 2.3.1.85, 2.3.1.86, 4.2.1.58
   (R)-3-Hydroxyoctanoyl-[acyl-carrier protein] <-> H2O + (2E)-Octenoyl-[acp]  (cytosol)
   Genes: peg_1990

24. (3R)-3-Hydroxybutanoyl-[acyl-carrier-protein] hydro-lyase, EC 2.3.1.85, 2.3.1.86, 4.2.1.58
   D-3-Hydroxyhexanoyl-[acp] <-> H2O + (2E)-Hexenoyl-[acp]  (cytosol)
   Genes: peg_1990

25. (3R)-3-Hydroxypalmitoyl-[acyl-carrier-protein] hydro-lyase, EC 2.3.1.85, 2.3.1.86, 4.2.1.59
   HMA <-> H2O + (2E)-Tetradecenoyl-[acp]  (cytosol)
   Genes: peg_1990

Genes: peg_2111, peg_2115, peg_828, peg_1760, peg_2616, peg_1461, peg_1475, peg_1467, peg_1990, peg_1473

Subsystem: Fatty acid biosynthesis